Streptomycin biosynthesis in Yersinia ruckeri
Subsystem of KBase model GCF_000964565.1, a genome-scale metabolic model of Yersinia ruckeri. It holds 6 reactions and 4 genes.
The model file names no subsystems; reactions are grouped by the subsystem or pathway that their identifiers have in BiGG, VMH, KEGG or MetaCyc, so a group may be only a fragment of its pathway.

reaction | equation | compartment | EC | gene rule | PMID
rxn01675_c0: dTTP:alpha-D-glucose-1-phosphate thymidylyltransferase | Glucose-1-phosphate + TTP <-> PPi + dTDPglucose | cytosol | 2.7.7.24 | UGYR_RS09390 | -
rxn01997_c0: dTDPglucose 4,6-hydro-lyase | dTDPglucose -> H2O + dTDP-4-oxo-6-deoxy-D-glucose | cytosol | 4.2.1.46 | UGYR_RS09395 | -
rxn02000_c0: dTDP-4-dehydro-6-deoxy-D-glucose 3,5-epimerase | dTDP-4-oxo-6-deoxy-D-glucose -> dTDP-4-oxo-L-rhamnose | cytosol | 5.1.3.13 | - | -
rxn02003_c0: dTDP-6-deoxy-L-mannose:NADP+ 4-oxidoreductase | NADPH + H+ + dTDP-4-oxo-L-rhamnose -> NADP + dTDP-rhamnose | cytosol | 1.1.1.133 | - | -
rxn00883_c0: 1D-myo-Inositol 3-phosphate phosphohydrolase | H2O + Inositol 3-phosphate -> Phosphate + L-Inositol | cytosol | 3.1.3.25 | UGYR_RS05930 | -
rxn00216_c0: ATP:D-glucose 6-phosphotransferase | ATP + D-Glucose <-> ADP + H+ + D-glucose-6-phosphate | cytosol | 2.7.1.1, 2.7.1.2 | UGYR_RS05205 | -

Genes: UGYR_RS09395, UGYR_RS09390, UGYR_RS05930, UGYR_RS05205